One subsystem of AGORA2 Salmonella enterica subsp enterica serovar Virchow str SL491, a genome-scale metabolic model of Salmonella enterica subsp enterica serovar Virchow str SL491, version 2.01: 14 reactions and 21 genes.

- 5-amino-1-(5-phospho-D-ribosyl)imidazole + H2O -> 4-Amino-5-hydroxymethyl-2-methylpyrimidine + glycolaldehyde + 0.5 O2 + phosphate in the cytosol. 4-amino-5-hydroxymethyl-2-methylpyrimidine synthetase, encoded by SEV_RS03580.
- 4-Amino-5-hydroxymethyl-2-methylpyrimidine + ATP -> 4-Amino-2-methyl-5-phosphomethylpyrimidine + ADP + H+ in the cytosol. hydroxymethylpyrimidine kinase (ATP) (EC 2.7.1.49), encoded by SEV_RS13680.
- 4-Amino-2-methyl-5-phosphomethylpyrimidine + ATP -> 2-Methyl-4-amino-5-hydroxymethylpyrimidine diphosphate + ADP in the cytosol. phosphomethylpyrimidine kinase (EC 2.7.4.7), encoded by 465517.1.2785_18.peg.
- 2-Methyl-4-amino-5-hydroxymethylpyrimidine diphosphate + 4-Methyl-5-(2-phosphoethyl)-thiazole + H+ -> Diphosphate + Thiamin monophosphate in the cytosol. thiamine-phosphate diphosphorylase (EC 2.5.1.3), encoded by SEV_RS03585.
- ATP + Thiamin monophosphate -> ADP + Thiamine diphosphate in the cytosol. thiamine-phosphate kinase (EC 2.7.4.16), encoded by SEV_RS22925 or WP_000752133.1.
- 2-Methyl-4-amino-5-hydroxymethylpyrimidine diphosphate + 4-Methyl-5-[2-(phosphonooxy)ethyl]-1,3-thiazole-2-carboxylate + 2 H+ <-> CO2 + Diphosphate + Thiamin monophosphate in the cytosol. Thiamine-phosphate diphosphorylase, encoded by 465517.1.751_5.peg.
- 5-amino-1-(5-phospho-D-ribosyl)imidazole + H2O + NAD+ -> 4-Amino-2-methyl-5-phosphomethylpyrimidine + 2 Formate + 3 H+ + NADH in the cytosol. 4-amino-2-methyl-5-phosphomethylpyrimidine synthetase, no gene assigned.
- 5-amino-1-(5-phospho-D-ribosyl)imidazole + S-Adenosyl-L-methionine -> 4-Amino-2-methyl-5-phosphomethylpyrimidine + carbon monoxide + 5-Deoxyadenosine + Formate + 2 H+ + L-methionine in the cytosol. 4-amino-2-methyl-5-phosphomethylpyrimidine synthetase, encoded by 465517.1.750_16.peg.
- Adenylyl-[ThiS protein] + S-sulfanylcysteine-[IscS protein] + NADPH <-> AMP + HS-[IscS protein] + NADP+ + Thiocarboxy-[ThiS protein] in the cytosol. tRNA uracil 4-sulfurtransferase, encoded by 465517.1.4612_21.peg.
- 1-deoxy-D-xylulose 5-phosphate + Iminoglycine + Thiocarboxy-[ThiS protein] <-> 2-[(2R,5Z)-2-Carboxy-4-methylthiazol-5(2H)-ylidene]ethyl phosphate + 2 H2O + H+ + [ThiS protein] in the cytosol. Thiazole synthase, encoded by 465517.1.754.peg.
- ATP + L-cysteine + 1-deoxy-D-xylulose 5-phosphate + L-tyrosine -> 4-Hydroxy-benzyl alcohol + 4-Methyl-5-(2-phosphoethyl)-thiazole + L-alanine + AMP + CO2 + H2O + H+ + Diphosphate in the cytosol. thiazole phosphate synthesis, encoded by unknown genes and SEV_RS03590 and (WP_001166846.1 or SEV_RS03595) and SEV_RS03600.
- ATP + Thiamin -> ADP + H+ + Thiamin monophosphate in the cytosol. thiamine kinase (EC 2.7.1.89), encoded by (WP_001257316.1 or SEV_RS18920) or WP_001030540.1.
- H2O + Thiamin -> 4-Amino-5-hydroxymethyl-2-methylpyrimidine + 4-Methyl-5-(2-hydroxyethyl)-thiazole + H+ in the cytosol. thiaminase (EC 3.5.99.2), encoded by SEV_RS21620 or WP_001237059.1.
- 4-Methyl-5-(2-hydroxyethyl)-thiazole + ATP -> 4-Methyl-5-(2-phosphoethyl)-thiazole + ADP + H+ in the cytosol. hydroxyethylthiazole kinase (EC 2.7.1.50), encoded by WP_001182156.1 or SEV_RS13675.

Genes: SEV_RS03580, 465517.1.750_16.peg, 465517.1.754.peg, WP_001182156.1, SEV_RS13675, SEV_RS13680, 465517.1.2785_18.peg, 465517.1.4612_21.peg, SEV_RS03590, WP_001166846.1, SEV_RS03595, SEV_RS03600, WP_001257316.1, SEV_RS18920, WP_001030540.1, SEV_RS21620, WP_001237059.1, SEV_RS22925, WP_000752133.1, SEV_RS03585, 465517.1.751_5.peg

Subsystem: Thiamine metabolism